TRANSPORT, ENDOPLASMIC RETICULAR in an organism or community that the file does not name
Subsystem of reduced_model_S22 (LewisLabUCSD/iCHO3K), a genome-scale metabolic model of an organism or community that the file does not name. It holds 128 reactions and 37 genes.

1. acetyl-coa transport (ACCOAtr)
   acetyl-coa [cytosol] <=> acetyl-coa [endoplasmic reticulum]
   Genes: Slc33a1

2. S-Adenosyl-L-homocysteine intracellular diffusion (AHCYStr)
   s-adenosyl-l-homocysteine [cytosol] <=> s-adenosyl-l-homocysteine [endoplasmic reticulum]

3. S-Adenosyl-L-methionine intracellular diffusion (AMETr)
   s-adenosyl-l-methionine [cytosol] <=> s-adenosyl-l-methionine [endoplasmic reticulum]

4. fatty acyl-CoA transport via diffusion (ARACHCOAtr)
   arachidyl coenzyme a [cytosol] <=> arachidyl coenzyme a [endoplasmic reticulum]
   Genes: Slc27a1 or Slc27a4 or Cd36

5. Carnitine O-Acetyltransferase (HMR_2838)
   CoA + eicosanoylcarnitine <=> arachidyl coenzyme a + l-carnitine  (endoplasmic reticulum)
   Genes: Crat

6. HMR 2817 (HMR_2817)
   l-carnitine [cytosol] + o-octadecanoyl-r-carnitine [endoplasmic reticulum] <=> l-carnitine [endoplasmic reticulum] + stearoylcarnitine [cytosol]
   Genes: LOC100755796

7. Carnitine O-Acetyltransferase (HMR_2819)
   CoA + o-octadecanoyl-r-carnitine <=> l-carnitine + stearoyl-coa (n-c18:0coa)  (endoplasmic reticulum)
   Genes: Crat

8. HMR 2821 (HMR_2821)
   l-carnitine [cytosol] + l-oleoylcarnitine [endoplasmic reticulum] <=> l-carnitine [endoplasmic reticulum] + octadecenoyl carnitine [cytosol]
   Genes: LOC100755796

9. HMR_2823
   l-carnitine [cytosol] + Vaccenyl carnitine [endoplasmic reticulum] <=> l-carnitine [endoplasmic reticulum] + Vaccenyl carnitine [cytosol]
   Genes: LOC100755796

10. Carnitine O-Acetyltransferase (HMR_2824)
   CoA + Vaccenyl carnitine <=> cis-vaccenoyl CoA + l-carnitine  (endoplasmic reticulum)
   Genes: Crat

11. Carnitine O-Acetyltransferase (HMR_2827)
   CoA + l-oleoylcarnitine <=> l-carnitine + octadecenoyl-coa (n-c18:1coa)  (endoplasmic reticulum)
   Genes: Crat

12. HMR_2837
   l-carnitine [cytosol] + eicosanoylcarnitine [endoplasmic reticulum] <=> l-carnitine [endoplasmic reticulum] + arachidyl carnitine [cytosol]
   Genes: LOC100755796

13. HMR_2839
   l-carnitine [cytosol] + eicosenoylcarnitine(9) [endoplasmic reticulum] <=> l-carnitine [endoplasmic reticulum] + eicosenoylcarnitine(9) [cytosol]
   Genes: LOC100755796

14. Carnitine O-Acetyltransferase (HMR_2840)
   11-cis-eicosenoyl-coa + l-carnitine <=> CoA + eicosenoylcarnitine(9)  (endoplasmic reticulum)
   Genes: Crat

15. HMR 2851 (HMR_2851)
   l-carnitine [cytosol] + docosanoylcarnitine [endoplasmic reticulum] <=> l-carnitine [endoplasmic reticulum] + docosanoylcarnitine [cytosol]
   Genes: LOC100755796

16. Carnitine O-Acetyltransferase (HMR_2852)
   CoA + docosanoylcarnitine <=> docosanoyl coenzyme a + l-carnitine  (endoplasmic reticulum)
   Genes: Crat

17. HMR_2853
   l-carnitine [cytosol] + docosenoylcarnitine [endoplasmic reticulum] <=> l-carnitine [endoplasmic reticulum] + docosenoylcarnitine [cytosol]
   Genes: LOC100755796

18. Carnitine O-Acetyltransferase (HMR_2854)
   Docosenoyl-CoA + l-carnitine <=> CoA + docosenoylcarnitine  (endoplasmic reticulum)
   Genes: Crat

19. HMR 2857 (HMR_2857)
   l-carnitine [cytosol] + octadecatrienoylcarnitine [endoplasmic reticulum] <=> l-carnitine [endoplasmic reticulum] + octadecatrienoylcarnitine [cytosol]
   Genes: LOC100755796

20. Carnitine O-Acetyltransferase (HMR_2859)
   CoA + octadecatrienoylcarnitine <=> l-carnitine + (9Z,12Z,15Z-Octadecatrienoyl) coenzyme A  (endoplasmic reticulum)
   Genes: Crat

21. HMR 2861 (HMR_2861)
   l-carnitine [endoplasmic reticulum] + stearidonyl carnitine [cytosol] <=> l-carnitine [cytosol] + 6z,9z,12z,15z-octadecatetraenoylcarnitine [endoplasmic reticulum]
   Genes: LOC100755796

22. HMR_2863
   l-carnitine [endoplasmic reticulum] + eicosatetranoyl carnitine [cytosol] <=> l-carnitine [cytosol] + 8z,11z,14z,17z-eicosatetraenoylcarnitine [endoplasmic reticulum]
   Genes: LOC100755796

23. HMR 2865 (HMR_2865)
   l-carnitine [endoplasmic reticulum] + O-timnodonyl-L-carnitine [cytosol] <=> l-carnitine [cytosol] + O-timnodonyl-L-carnitine [endoplasmic reticulum]
   Genes: LOC100755796

24. HMR_2867
   l-carnitine [endoplasmic reticulum] + clupanodonyl carnitine [cytosol] <=> l-carnitine [cytosol] + clupanodonyl carnitine [endoplasmic reticulum]
   Genes: LOC100755796

25. Carnitine O-Acetyltransferase (HMR_2868)
   clupanodonyl coa + l-carnitine <=> CoA + clupanodonyl carnitine  (endoplasmic reticulum)
   Genes: Crat

26. HMR_2869
   l-carnitine [cytosol] + docosahexaenoylcarnitine [endoplasmic reticulum] <=> l-carnitine [endoplasmic reticulum] + cervonyl carnitine [cytosol]
   Genes: LOC100755796

27. Carnitine O-Acetyltransferase (HMR_2862)
   stearidonyl coenzyme a + l-carnitine <=> CoA + 6z,9z,12z,15z-octadecatetraenoylcarnitine  (endoplasmic reticulum)
   Genes: Crat

28. Carnitine O-Acetyltransferase (HMR_2864)
   eicosatetranoyl coenzyme a + l-carnitine <=> CoA + 8z,11z,14z,17z-eicosatetraenoylcarnitine  (endoplasmic reticulum)
   Genes: Crat

29. Carnitine O-Acetyltransferase (HMR_2866)
   timnodonyl coenzyme a + l-carnitine <=> CoA + O-timnodonyl-L-carnitine  (endoplasmic reticulum)
   Genes: Crat

30. Carnitine O-Acetyltransferase (HMR_2870)
   cervonyl coenzyme a + l-carnitine <=> CoA + docosahexaenoylcarnitine  (endoplasmic reticulum)
   Genes: Crat

31. HMR_2875
   l-carnitine [endoplasmic reticulum] + 10z,13z,16z,19z-docosatetraenoylcarnitine [cytosol] <=> l-carnitine [cytosol] + 10z,13z,16z,19z-docosatetraenoylcarnitine [endoplasmic reticulum]
   Genes: LOC100755796

32. Carnitine O-Acetyltransferase (HMR_2876)
   10z,13z,16z,19z-docosatetraenoyl coenzyme a + l-carnitine <=> CoA + 10z,13z,16z,19z-docosatetraenoylcarnitine  (endoplasmic reticulum)
   Genes: Crat

33. HMR_2878
   l-carnitine [endoplasmic reticulum] + 12z,15z,18z,21z-tetracosatetraenoylcarnitine [cytosol] <=> l-carnitine [cytosol] + 12z,15z,18z,21z-tetracosatetraenoylcarnitine [endoplasmic reticulum]
   Genes: LOC100755796

34. Carnitine O-Acetyltransferase (HMR_2879)
   all-cis-12,15,18,21-tetracosatetraenoyl-coa + l-carnitine <=> CoA + 12z,15z,18z,21z-tetracosatetraenoylcarnitine  (endoplasmic reticulum)
   Genes: Crat

35. HMR 2884 (HMR_2884)
   l-carnitine [cytosol] + gamma-linolenoylcarnitine [endoplasmic reticulum] <=> l-carnitine [endoplasmic reticulum] + gamma-linolenyl carnitine [cytosol]
   Genes: LOC100755796

36. Carnitine O-Acetyltransferase (HMR_2886)
   CoA + gamma-linolenoylcarnitine <=> l-carnitine + gamma-linolenoyl-coa  (endoplasmic reticulum)
   Genes: Crat

37. HMR 2888 (HMR_2888)
   l-carnitine [cytosol] + O-dihomo-gamma-linolenyl-L-carnitine [endoplasmic reticulum] <=> l-carnitine [endoplasmic reticulum] + O-dihomo-gamma-linolenyl-L-carnitine [cytosol]
   Genes: LOC100755796

38. Carnitine O-Acetyltransferase (HMR_2890)
   CoA + O-dihomo-gamma-linolenyl-L-carnitine <=> dihomo-gamma-linolenyl coenzyme a + l-carnitine  (endoplasmic reticulum)
   Genes: Crat

39. Carnitine O-Acetyltransferase (HMR_2897)
   adrenyl coenzyme a + l-carnitine <=> CoA + Docosa-4,7,10,13,16-pentaenoyl carnitine  (endoplasmic reticulum)
   Genes: Crat

40. Carnitine O-Acetyltransferase (HMR_2899)
   docosa-4,7,10,13,16-pentaenoyl coenzyme a + l-carnitine <=> CoA + Docosa-4,7,10,13,16-pentaenoyl carnitine  (endoplasmic reticulum)
   Genes: Crat

41. HMR_2900
   l-carnitine [cytosol] + 11z,14z-eicosadienoylcarnitine [endoplasmic reticulum] <=> l-carnitine [endoplasmic reticulum] + 11z,14z-eicosadienoylcarnitine [cytosol]
   Genes: LOC100755796

42. Carnitine O-Acetyltransferase (HMR_2901)
   (11z,14z)-icosadienoyl coenzyme a + l-carnitine <=> CoA + 11z,14z-eicosadienoylcarnitine  (endoplasmic reticulum)
   Genes: Crat

43. HMR_2904
   l-carnitine [endoplasmic reticulum] + 10z,13z,16z-docosatrienoylcarnitine [cytosol] <=> l-carnitine [cytosol] + 10z,13z,16z-docosatrienoylcarnitine [endoplasmic reticulum]
   Genes: LOC100755796

44. Carnitine O-Acetyltransferase (HMR_2905)
   10z,13z,16z-docosatrienoyl coenzyme a + l-carnitine <=> CoA + 10z,13z,16z-docosatrienoylcarnitine  (endoplasmic reticulum)
   Genes: Crat

45. HMR_2910
   l-carnitine [cytosol] + Tetracosanoyl-carnitine [endoplasmic reticulum] <=> l-carnitine [endoplasmic reticulum] + Tetracosanoyl-carnitine [cytosol]
   Genes: LOC100755796

46. Carnitine O-Acetyltransferase (HMR_2911)
   CoA + Tetracosanoyl-carnitine <=> Lignoceroyl coenzyme A + l-carnitine  (endoplasmic reticulum)
   Genes: Crat

47. HMR_2913
   l-carnitine [endoplasmic reticulum] + nervonyl carnitine; cis-15-tetracosenoyl carnitin 24:1 cis, [cytosol] <=> l-carnitine [cytosol] + 15z-tetracosenoylcarnitine [endoplasmic reticulum]
   Genes: LOC100755796

48. HMR_2916
   l-carnitine [cytosol] + hexacosanoylcarnitine [endoplasmic reticulum] <=> l-carnitine [endoplasmic reticulum] + hexacosanoyl carnitine [cytosol]
   Genes: LOC100755796

49. Carnitine O-Acetyltransferase (HMR_2914)
   nervonyl coenzyme a + l-carnitine <=> CoA + 15z-tetracosenoylcarnitine  (endoplasmic reticulum)
   Genes: Crat

50. Carnitine O-Acetyltransferase (HMR_2917)
   CoA + hexacosanoylcarnitine <=> hexacosanoyl coa n c260coa c47h82n7o17p3s + l-carnitine  (endoplasmic reticulum)
   Genes: Crat

51. HMR_2922
   l-carnitine [endoplasmic reticulum] + tetracosapentaenoyl carnitine 3 [cytosol] <=> l-carnitine [cytosol] + 9z,12z,15z,18z,21z-tetracosapentaenoylcarnitine [endoplasmic reticulum]
   Genes: LOC100755796

52. HMR_2925
   l-carnitine [endoplasmic reticulum] + tetracosatetraenoyl carnitine [cytosol] <=> l-carnitine [cytosol] + 9z,12z,15z,18z-tetracosatetraenoylcarnitine [endoplasmic reticulum]
   Genes: LOC100755796

53. HMR_2928
   l-carnitine [endoplasmic reticulum] + tetracosapentaenoyl carnitine 6 [cytosol] <=> l-carnitine [cytosol] + 6z,9z,12z,15z,18z-tetracosapentaenoylcarnitine [endoplasmic reticulum]
   Genes: LOC100755796

54. Carnitine O-Palmitoyltransferase (HMR_2930)
   l-carnitine + tetracosahexaenoyl coenzyme a <=> CoA + 6z,9z,12z,15z,18z,21z-tetracosahexaenoylcarnitine  (cytosol)
   Genes: Cpt1a or Cpt1c or Cpt1b

55. HMR_2931
   l-carnitine [endoplasmic reticulum] + 6z,9z,12z,15z,18z,21z-tetracosahexaenoylcarnitine [cytosol] <=> l-carnitine [cytosol] + 6z,9z,12z,15z,18z,21z-tetracosahexaenoylcarnitine [endoplasmic reticulum]
   Genes: LOC100755796

56. Carnitine O-Acetyltransferase (HMR_2932)
   tetracosahexaenoyl coenzyme a + l-carnitine <=> CoA + 6z,9z,12z,15z,18z,21z-tetracosahexaenoylcarnitine  (endoplasmic reticulum)
   Genes: Crat

57. carnitine/acyl carnitine translocase, ER (r0995)
   l-carnitine [cytosol] + o acetylcarnitine c9h17no4 [endoplasmic reticulum] <=> o acetylcarnitine c9h17no4 [cytosol] + l-carnitine [endoplasmic reticulum]
   Genes: Slc25a20

58. Carnitine O-Acetyltransferase (HMR_2923)
   tetracosapentaenoyl coenzyme a, n-3 + l-carnitine <=> CoA + 9z,12z,15z,18z,21z-tetracosapentaenoylcarnitine  (endoplasmic reticulum)
   Genes: Crat

59. Carnitine O-Acetyltransferase (HMR_2926)
   tetracosatetraenoyl coenzyme a + l-carnitine <=> CoA + 9z,12z,15z,18z-tetracosatetraenoylcarnitine  (endoplasmic reticulum)
   Genes: Crat

60. Carnitine O-Acetyltransferase (HMR_2929)
   tetracosapentaenoyl coenzyme a, n-6 + l-carnitine <=> CoA + 6z,9z,12z,15z,18z-tetracosapentaenoylcarnitine  (endoplasmic reticulum)
   Genes: Crat

61. Facilitated diffusion (r1000)
   l-carnitine [cytosol] + Hexadecenoyl carnitine [endoplasmic reticulum] <=> Hexadecenoyl carnitine [cytosol] + l-carnitine [endoplasmic reticulum]

62. carnitine/acyl carnitine translocase, ER (r1002)
   l-carnitine [cytosol] + linoleyl carnitine [endoplasmic reticulum] <=> l-carnitine [endoplasmic reticulum] + linoleyl carnitine [cytosol]

63. carnitine/acyl carnitine translocase, ER (r1004)
   l-carnitine [cytosol] + Malonylcarnitine [endoplasmic reticulum] <=> l-carnitine [endoplasmic reticulum] + Malonylcarnitine [cytosol]

64. Utilized transport (r2508)
   hexadecanoate (n-c16:0) [cytosol] + l-carnitine [endoplasmic reticulum] <=> l-carnitine [cytosol] + hexadecanoate (n-c16:0) [endoplasmic reticulum]

65. Utilized transport (r2514)
   hexadecenoate (n-c16:1) [cytosol] + l-carnitine [endoplasmic reticulum] <=> l-carnitine [cytosol] + hexadecenoate (n-c16:1) [endoplasmic reticulum]

66. fatty acyl-CoA transport via diffusion (ARACHDCOAtr)
   c20:4-coa [cytosol] <=> c20:4-coa [endoplasmic reticulum]
   Genes: Slc27a1 or Slc27a4 or Cd36

67. AMP/ATP transporter, endoplasmic reticulum (ATP2ter)
   atp c10h12n5o13p3 [cytosol] + amp c10h12n5o7p [endoplasmic reticulum] <=> amp c10h12n5o7p [cytosol] + atp c10h12n5o13p3 [endoplasmic reticulum]

68. carbamoyl phosphate transport, endoplasmic reticulum (CBPter)
   diphosphate [cytosol] + phosphate [cytosol] + carbamoyl phosphate [cytosol] <=> carbamoyl phosphate [endoplasmic reticulum] + phosphate [endoplasmic reticulum] + diphosphate [endoplasmic reticulum]

69. ceramide transport protein (CERT1rt)
   n-acylsphingosine [cytosol] <=> n-acylsphingosine [endoplasmic reticulum]
   Genes: Cert1

70. choline intracellular transport (CHOLtr)
   choline c5h14no [endoplasmic reticulum] <=> choline c5h14no [cytosol]

71. transport of cholesterol into the cytosol (CHSTEROLtrc)
   chsterol c [endoplasmic reticulum] <=> chsterol c [cytosol]
   Genes: Stard3

72. CO2 endoplasmic reticular transport via diffusion (CO2ter)
   co2 [cytosol] <=> co2 [endoplasmic reticulum]

73. fatty acyl-CoA transport via diffusion (CRVNCOAtr)
   cervonyl coenzyme a [endoplasmic reticulum] <=> cervonyl coenzyme a [cytosol]

74. diacylglycerol ER export (DAG_HSter)
   Diacylglycerol [endoplasmic reticulum] => Diacylglycerol [cytosol]

75. fatty acyl-CoA transport via diffusion (DCSPTN1COAtr)
   docosa-4,7,10,13,16-pentaenoyl coenzyme a [cytosol] <=> docosa-4,7,10,13,16-pentaenoyl coenzyme a [endoplasmic reticulum]

76. Dehydroepiandrosterone transport (DHEAtr)
   dehydroepiandrosterone [endoplasmic reticulum] <=> dehydroepiandrosterone [cytosol]

77. EDRxns035
   (5z,9e,14z)-(8xi,11r,12s)-11,12-epoxy-8-hydroxyicosa-5,9,14-trienoate [endoplasmic reticulum] <=> (5z,9e,14z)-(8xi,11r,12s)-11,12-epoxy-8-hydroxyicosa-5,9,14-trienoate [extracellular space]
   Genes: Slc27a1

78. glucuronidated compound transport (ESTRADIOLGLCtr)
   17beta-estradiol 3-glucosiduronic acid [cytosol] <=> 17beta-estradiol 3-glucosiduronic acid [endoplasmic reticulum]

79. FADH2 transporter, endoplasmic reticulum (FADH2tru)
   FADH2 [cytosol] => FADH2 [endoplasmic reticulum]

80. FAD transporter, endoplasmic reticulum (FADtru)
   FAD [endoplasmic reticulum] => FAD [cytosol]

81. FOR transporter, endoplasmic reticulum (FORtr)
   formate [cytosol] <=> formate [endoplasmic reticulum]

82. glucose 6-phosphate, inorganic phosphate antiport, endoplasmic reticular transport (G6Pt6er)
   phosphate [endoplasmic reticulum] + d-glucose 6-phosphate [cytosol] <=> phosphate [cytosol] + d-glucose 6-phosphate [endoplasmic reticulum]
   Genes: Slc37a1 or Slc37a4 or Slc37a2

83. glucose 6-phosphate endoplasmic reticular transport via diffusion (G6Pter)
   d-glucose 6-phosphate [cytosol] <=> d-glucose 6-phosphate [endoplasmic reticulum]
   Genes: Slc37a3 or Slc37a4

84. GDP cytosol - ER transport (GDPtr)
   gdp c10h12n5o11p2 [cytosol] <=> GDP [endoplasmic reticulum]

85. glucuronate transport, endoplasmic reticulum (GLCURter)
   d-glucuronate [cytosol] => d-glucuronate [endoplasmic reticulum]

86. intracellular transport (GLUtr)
   l-glutamate(1-) [cytosol] <=> l-glutamate(1-) [endoplasmic reticulum]

87. glutathione transport via diffusion (GTHRDtr)
   reduced glutathione [cytosol] <=> reduced glutathione [endoplasmic reticulum]

88. L-gulonate endoplasmic reticular export (GULNter)
   l-gulonate [endoplasmic reticulum] => l-gulonate [cytosol]

89. Prostaglandin-Endoperoxide Synthase (HMR_1392)
   2 H+ [cytosol] + prostaglandin g1 [cytosol] <=> h2o [endoplasmic reticulum] + prostaglandin h1 [cytosol]
   Genes: Ptgs2 or Ptgs1

90. Transport of Protein-linked serine residue (glycosaminoglycan attachment site), Endoplasmic Reticulum (HMR_7198)
   protein-linked serine residue (glycosaminoglycan attachment site) [lysosome] <=> protein-linked serine residue (glycosaminoglycan attachment site) [endoplasmic reticulum]

91. leukotriene intracellular transport (LEUKTRA4tr)
   leukotriene a4 cytosol [cytosol] <=> leukotriene a4 cytosol [endoplasmic reticulum]

92. leukotriene intracellular transport (LEUKTRD4tr)
   leukotriene d4 er [cytosol] <=> leukotriene d4 er [endoplasmic reticulum]

93. Ammonia Er Transport, Diffusion (NH4tr)
   ammonium [endoplasmic reticulum] <=> ammonium [cytosol]

94. O2 transport, endoplasmic reticulum (O2ter)
   o2 [cytosol] <=> o2 [endoplasmic reticulum]

95. Transport of Lysophosphatidylethanolamine (PEHSFABPe)
   2 phosphatidylethanolamine [cytosol] <=> 2 phosphatidylethanolamine [endoplasmic reticulum]
   Genes: Fabp1

96. phosphate transport, endoplasmic reticulum (PIter)
   phosphate [endoplasmic reticulum] <=> phosphate [cytosol]
   Genes: Slc37a4

97. retinoic acid transport in ER (13-cis) (RETNtr2)
   13-cis-retinoate [cytosol] => 13-cis-retinoate [endoplasmic reticulum]

98. Fatty Acid Intracellular Transport (Rtotalter)
   rtotal c [cytosol] <=> r total [endoplasmic reticulum]

99. sphingosine intracellular transport (SPHINGStr)
   sphingosine cytosol [cytosol] <=> sphingosine cytosol [endoplasmic reticulum]

100. sphingosine-1-phosphate transport (SPHS1Ptr)
   sphingosine 1-phosphate [cytosol] <=> sphingosine 1-phosphate [endoplasmic reticulum]
   Genes: Spns1 or Spns2 or Spns3

101. SameRxns110
   phosphatidylinositol 4,5-bisphosphate [endoplasmic reticulum] <=> phosphatidylinositol 4,5-bisphosphate [cytosol]

102. SameRxns129
   acetate [endoplasmic reticulum] <=> acetate [extracellular space]

103. SameRxns166
   all-trans-retinol [extracellular space] => all-trans-retinol [endoplasmic reticulum]

104. Thromboxane B2 transport (TXB2tr)
   thromboxane-b2 [cytosol] <=> thromboxane b2 [endoplasmic reticulum]
   Genes: Slc22a1 or Slc22a2 or Slc22a3

105. 24 trihydroxy cholesterol transport (XOLTRI24tc)
   7-alpha,24(s)-dihydroxycholesterol [endoplasmic reticulum] <=> 7-alpha,24(s)-dihydroxycholesterol [cytosol]

106. Transport reaction (r0826)
   myo-inositol [cytosol] => myo-inositol [endoplasmic reticulum]

107. Free diffusion (r0840)
   alpha-d-ribose 5-phosphate [cytosol] <=> alpha-d-ribose 5-phosphate [endoplasmic reticulum]

108. Resistance-Nodulation-Cell Division (RND) TCDB:2.A.65.1.1 (r0960)
   bilirubin cytosol [cytosol] + sodium [cytosol] <=> bilirubin cytosol [endoplasmic reticulum] + sodium [endoplasmic reticulum]
   Genes: Cp

109. Postulated transport reaction (r1010)
   n-[(r)-pantothenoyl]-l-cysteinate [cytosol] <=> n-[(r)-pantothenoyl]-l-cysteinate [mitochondrion]

110. Utilized transport (r2506)
   phosphate [cytosol] + sodium [cytosol] <=> phosphate [endoplasmic reticulum] + sodium [endoplasmic reticulum]

111. Phytoceramide Transport, Endoplasmatic Reticulum (PHCRMter)
   phytoceramide [cytosol] => phytoceramide [endoplasmic reticulum]
   Genes: Mtmr3

112. Dihydroceramide Transport, Endoplasmatic Reticulum (DHCRMter)
   dihydroceramide [cytosol] => dihydroceramide [endoplasmic reticulum]

113. Alkaline Ceramidase 1 (Acer1) Or Alkaline Ceramidase 3 (Acer3) (ACER12r)
   h2o + dihydroceramide => r total + sphinganine c18h40no2  (endoplasmic reticulum)
   Genes: Acer1 or Acer3

114. sphinganine intracellular transport (SPHGNtr)
   sphinganine c18h40no2 [endoplasmic reticulum] <=> sphinganine c18h40no2 [cytosol]

115. Transport of 3-oxo-dihomo-gama-linolenoyl-coa, Endoplasmatic Reticulum (3OXDHGLtr)
   3-oxo-dihomo-gama-linolenoyl-coa [cytosol] <=> 3-oxo-dihomo-gama-linolenoyl-coa [endoplasmic reticulum]

116. Transport of hexadecanediocacid, endoplasmic reticulum (HEXDIAC)
   hexadecanediocacid [cytosol] <=> hexadecanediocacid [endoplasmic reticulum]

117. HMR 9627 (HMR_9627)
   galactosyl glucosyl ceramide [endoplasmic reticulum] <=> galactosyl glucosyl ceramide [cytosol]

118. Phytosphingosine Transport, from Er to Cytosol (Flippase?) (PHSPHINGStr)
   phytosphingosine [endoplasmic reticulum] => phytosphingosine [cytosol]

119. BiGGRxn56
   atp c10h12n5o13p3 [cytosol] + h2o [cytosol] + calcium(2+) [endoplasmic reticulum] <=> H+ [cytosol] + phosphate [cytosol] + adp c10h12n5o10p2 [cytosol] + calcium [cytosol]
   Genes: Atp2a2 or Atp2a1 or Atp2c1 or Atp2c2

120. Calcium ATPase, endoplasmic reticulum (CAATPaser)
   atp c10h12n5o13p3 [cytosol] + h2o [cytosol] + 2 calcium [cytosol] => phosphate [cytosol] + adp c10h12n5o10p2 [cytosol] + H+ [endoplasmic reticulum] + 2 calcium(2+) [endoplasmic reticulum]
   Genes: Atp2a3

121. GDPFuc ER transport via GMP antiport (GDPFUCtr)
   gdp-l-fucose [cytosol] + gmp(3-) [endoplasmic reticulum] <=> gdp-l-fucose [endoplasmic reticulum] + gmp c10h12n5o8p [cytosol]

122. GMP transport (ER) (GMPtr)
   gmp c10h12n5o8p [cytosol] <=> gmp(3-) [endoplasmic reticulum]

123. HMR 6385 (HMR_6385)
   udpgalactose [cytosol] + ump c9h11n2o9p [endoplasmic reticulum] => ump c9h11n2o9p [cytosol] + udpgalactose [endoplasmic reticulum]
   Genes: Slc35a2

124. UDPGlcA endoplasmic reticulum transport via UMP antiport (UDPGLCAter)
   ump c9h11n2o9p [cytosol] + udp-d-glucuronate [endoplasmic reticulum] <=> udp-d-glucuronate [cytosol] + ump c9h11n2o9p [endoplasmic reticulum]
   Genes: Slc35d1

125. UDP-Glc endoplasmic reticulum transport via CMP antiport (UDPGLCter)
   udpglucose [cytosol] + ump c9h11n2o9p [endoplasmic reticulum] <=> ump c9h11n2o9p [cytosol] + udpglucose [endoplasmic reticulum]

126. UDP-Xyl endoplasmic reticular transport via CMP antiport (UDPXYLter)
   ump c9h11n2o9p [endoplasmic reticulum] + udp-d-xylose [cytosol] <=> ump c9h11n2o9p [cytosol] + udp-d-xylose [endoplasmic reticulum]

127. UDP-GalNAc endoplasmic reticulum transport via CMP antiport (UGALNACter)
   ump c9h11n2o9p [endoplasmic reticulum] + udp-n-acetyl-d-galactosamine [cytosol] <=> ump c9h11n2o9p [cytosol] + udp-n-acetyl-d-galactosamine(2-) [endoplasmic reticulum]
   Genes: Slc35d1

128. Drug/Metabolite Transporter (DMT) TCDB:2.A.7.12.7 (r0845)
   udp-n-acetyl-d-glucosamine [cytosol] + ump c9h11n2o9p [endoplasmic reticulum] => udp-n-acetyl-d-glucosamine [endoplasmic reticulum] + ump c9h11n2o9p [cytosol]
   Genes: Slc35a3

Genes: Slc33a1, Slc27a1, Slc27a4, Cd36, Atp2a2, Atp2a1, Atp2c1, Atp2c2, Atp2a3, Cert1, Stard3, Slc37a1, Slc37a4, Slc37a2, Slc37a3, Ptgs2, Ptgs1, LOC100755796, Crat, Cpt1a, Cpt1c, Cpt1b, Slc35a2, Fabp1, Spns1, Spns2, Spns3, Slc22a1, Slc22a2, Slc22a3, Slc35d1, Slc35a3, Cp, Slc25a20, Mtmr3, Acer1, Acer3